2702.516 (emmamglass/bacterialvaginosis_interactions): One carbon pool by folate
Organism: Gardnerella vaginalis
14 reactions and 9 genes.
The model file names no subsystems; reactions are grouped by the subsystem or pathway that their identifiers have in BiGG, VMH, KEGG or MetaCyc, so a group may be only a fragment of its pathway.
Gene identifiers with a prefix, such as lpil:LIP_0154, appear to be sequence matches in KEGG and can belong to other species.

1. 5-Formyltetrahydrofolate Cyclo-Ligase (rxn32228_c), EC 6.3.3.2
   5-Formyltetrahydrofolate + ATP → ADP + Phosphate + 5-10-Methenyltetrahydrofolate  (cytosol)
   Genes: lpil:LIP_0154

2. Methenyltetrahydrofolate Cyclohydrolase (rxn35246_c), EC 3.5.4.9
   10-Formyltetrahydrofolate + H+ ⇌ 5-10-Methenyltetrahydrofolate + H2O  (cytosol)
   Genes: gva:HMPREF0424_0600

3. Methylenetetrahydrofolate Dehydrogenase (Nadp+) (rxn32777_c), EC 1.5.1.5
   NADPH + 5-10-Methenyltetrahydrofolate ⇌ 5-10-Methylenetetrahydrofolate + NADP  (cytosol)
   Genes: gva:HMPREF0424_0600

4. 5-Methyltetrahydrofolate:Nad+ Oxidoreductase (rxn35346_c), EC 1.5.1.20
   NADH + H+ + 5-10-Methylenetetrahydrofolate ⇌ 5-Methyltetrahydrofolate + NAD  (cytosol)
   Genes: gva:HMPREF0424_0933

5. 5,10-methylenetetrahydrofolate reductase (FADH)-(NADP) (rxn31870_c), EC 1.5.1.20
   NADPH + H+ + 5-10-Methylenetetrahydrofolate ⇌ NADP + 5-Methyltetrahydrofolate  (cytosol)
   Genes: gva:HMPREF0424_0933

6. N2-Formyl-N1-(5-phospho-D-ribosyl)glycinamide formyltransferase (rxn35343_c), EC 2.1.2.2
   N-Formyl-GAR + 2 H+ + Tetrahydrofolate ⇌ GAR + H2O + 5-10-Methenyltetrahydrofolate  (cytosol)
   Genes: gva:HMPREF0424_1029

7. 5,6,7,8-Tetrahydrofolate:Nadp+ Oxidoreductase (rxn12649_c), EC 1.5.1.3
   Folate + 2 NADPH + 2 H+ ⇌ Tetrahydrofolate + 2 NADP  (cytosol)
   Genes: gva:HMPREF0424_0405

8. 5,6,7,8-tetrahydrofolate:NADP+ oxidoreductase (rxn30104_c), EC 1.5.1.3
   NADP + Tetrahydrofolate ⇌ NADPH + H+ + Dihydrofolate  (cytosol)
   Genes: gva:HMPREF0424_0405

9. Dihydrofolate:NAD+ oxidoreductase (rxn01601_c), EC 1.5.1.3
   Dihydrofolate + NAD ⇌ NADH + H+ + Folate  (cytosol)
   Genes: gva:HMPREF0424_0405

10. 5,6,7,8-Tetrahydrofolate:NAD+ oxidoreductase (rxn14120_c), EC 1.5.1.3
   2 NAD + Tetrahydrofolate ⇌ 2 NADH + 2 H+ + Folate  (cytosol)
   Genes: gva:HMPREF0424_0405

11. Dihydrofolate:NADP+ oxidoreductase (rxn01602_c), EC 1.5.1.3
   NADP + Dihydrofolate ⇌ NADPH + H+ + Folate  (cytosol)
   Genes: gva:HMPREF0424_0405

12. 5,6,7,8-Tetrahydrofolate:NAD+ oxidoreductase (rxn32434_c), EC 1.5.1.3
   NADH + H+ + Dihydrofolate ⇌ NAD + Tetrahydrofolate  (cytosol)
   Genes: gva:HMPREF0424_0405

13. Formate--Tetrahydrofolate Ligase (rxn31923_c), EC 6.3.4.3
   ATP + Formate + Tetrahydrofolate ⇌ ADP + Phosphate + 10-Formyltetrahydrofolate  (cytosol)
   Genes: gva:HMPREF0424_1261

14. 10-Formyltetrahydrofolate:L-methionyl-tRNA N-formyltransferase (rxn30128_c), EC 2.1.2.9
   L-Methionyl-tRNA + 10-Formyltetrahydrofolate ⇌ N-Formylmethionyl-tRNA + H+ + Tetrahydrofolate  (cytosol)
   Genes: gva:HMPREF0424_0899 or thep:DYI95_004580 or tmr:Tmar_0918